Transport, Outer Membrane Porin in Escherichia coli str. K-12 substr. MG1655 (part 1 of 2)
Subsystem of iEco1339_MG1655 (laurashub/BMI206IndividualProject), a genome-scale metabolic model of Escherichia coli str. K-12 substr. MG1655. It holds 247 reactions and 4 genes.

reaction | equation | compartment | EC | gene rule | PMID
(R)-Propane-1,2-diol transport via diffusion (extracellular to periplasm) | (R)-Propane-1,2-diol [extracellular] <=> (R)-Propane-1,2-diol [periplasm] | several | - | (phoE) or (ompF) or (ompN) or (ompC) | -
(S)-Propane-1,2-diol transport via diffusion (extracellular to periplasm) | (S)-Propane-1,2-diol [extracellular] <=> (S)-Propane-1,2-diol [periplasm] | several | - | (phoE) or (ompF) or (ompN) or (ompC) | -
23cAMP transport via diffusion (extracellular to periplasm) | 2',3'-Cyclic AMP [extracellular] <=> 2',3'-Cyclic AMP [periplasm] | several | - | (phoE) or (ompF) or (ompN) or (ompC) | -
23cCMP transport via diffusion (extracellular to periplasm) | 2',3'-Cyclic CMP [extracellular] <=> 2',3'-Cyclic CMP [periplasm] | several | - | (phoE) or (ompF) or (ompN) or (ompC) | -
23cGMP transport via diffusion (extracellular to periplasm) | 2',3'-Cyclic GMP [extracellular] <=> 2',3'-Cyclic GMP [periplasm] | several | - | (phoE) or (ompF) or (ompN) or (ompC) | -
23cUMP transport via diffusion (extracellular to periplasm) | 2',3'-Cyclic UMP [extracellular] <=> 2',3'-Cyclic UMP [periplasm] | several | - | (phoE) or (ompF) or (ompN) or (ompC) | -
2,3-diaminopropionate transport via diffusion | 2,3-diaminopropionate [extracellular] <=> 2,3-diaminopropionate [periplasm] | several | - | (phoE) or (ompF) or (ompN) or (ompC) | -
meso-2,6-Diaminoheptanedioate transport via diffusion (extracellular to periplasm) | meso-2,6-Diaminoheptanedioate [extracellular] <=> meso-2,6-Diaminoheptanedioate [periplasm] | several | - | (phoE) or (ompF) or (ompN) or (ompC) | -
dihydroxyphenylacetaldehyde transport via diffusion (extracellular to periplasm) | 3,4-Dihydroxyphenylacetaldehyde [extracellular] <=> 3,4-Dihydroxyphenylacetaldehyde [periplasm] | several | - | (phoE) or (ompF) or (ompN) or (ompC) | -
3AMP transport via diffusion (extracellular to periplasm) | 3'-AMP [extracellular] <=> 3'-AMP [periplasm] | several | - | (phoE) or (ompF) or (ompN) or (ompC) | -
3CMP transport via diffusion (extracellular to periplasm) | 3'-cmp [extracellular] <=> 3'-cmp [periplasm] | several | - | (phoE) or (ompF) or (ompN) or (ompC) | -
3GMP transport via diffusion (extracellular to periplasm) | 3'-GMP [extracellular] <=> 3'-GMP [periplasm] | several | - | (phoE) or (ompN) or (ompC) or (ompF) | -
LalaDgluMdap (tripeptide) transport via diffusion (extracellular to periplasm) | L-alanine-D-glutamate-meso-2,6-diaminoheptanedioate [extracellular] <=> L-alanine-D-glutamate-meso-2,6-diaminoheptanedioate [periplasm] | several | - | (phoE) or (ompF) or (ompN) or (ompC) | -
3UMP transport via diffusion (extracellular to periplasm) | 3'-UMP [extracellular] <=> 3'-UMP [periplasm] | several | - | (phoE) or (ompF) or (ompN) or (ompC) | -
4-hydroxyphenylacetaldehyde transport via diffusion (extracellular to periplasm) | 4-Hydroxyphenylacetaldehyde [extracellular] <=> 4-Hydroxyphenylacetaldehyde [periplasm] | several | - | (phoE) or (ompF) or (ompN) or (ompC) | -
LalaDgluMdapDala (pentapeptide) transport via diffusion (extracellular to periplasm) | L-alanine-D-glutamate-meso-2,6-diaminoheptanedioate-D-alanine [extracellular] <=> L-alanine-D-glutamate-meso-2,6-diaminoheptanedioate-D-alanine [periplasm] | several | - | (phoE) or (ompF) or (ompN) or (ompC) | -
5-Dehydro-D-gluconate transport via diffusion (extracellular to periplasm) | 5-Dehydro-D-gluconate [extracellular] <=> 5-Dehydro-D-gluconate [periplasm] | several | - | (phoE) or (ompN) or (ompF) or (ompC) | -
4-aminobutyrate transport via diffusion (extracellular to periplasm) | 4-Aminobutanoate [extracellular] <=> 4-Aminobutanoate [periplasm] | several | - | (phoE) or (ompF) or (ompN) or (ompC) | -
acetoacetate transport via diffusion (extracellular to periplasm) | Acetoacetate [extracellular] <=> Acetoacetate [periplasm] | several | - | (phoE) or (ompF) or (ompN) or (ompC) | -
acetaldehyde transport via diffusion (extracellular to periplasm) | Acetaldehyde [extracellular] <=> Acetaldehyde [periplasm] | several | - | (phoE) or (ompF) or (ompN) or (ompC) | -
N-acetyl-D-galactosamine 1-phosphate transport via diffusion (extracellular to periplasm) | N-Acetyl-D-galactosamine 1-phosphate [extracellular] <=> N-Acetyl-D-galactosamine 1-phosphate [periplasm] | several | - | (phoE) or (ompF) or (ompN) or (ompC) | -
N-acetyl-D-galactosamine transport via diffusion (extracellular to periplasm) | N-Acetyl-D-galactosamine [extracellular] <=> N-Acetyl-D-galactosamine [periplasm] | several | - | (phoE) or (ompF) or (ompN) or (ompC) | -
N-acetyl-D-glucosamine 1-phosphate transport via diffusion (extracellular to periplasm) | N-Acetyl-D-glucosamine 1-phosphate [extracellular] <=> N-Acetyl-D-glucosamine 1-phosphate [periplasm] | several | - | (phoE) or (ompF) or (ompN) or (ompC) | -
N-Acetyl-D-glucosamine transport via diffusion (extracellular to periplasm) | N-Acetyl-D-glucosamine [extracellular] <=> N-Acetyl-D-glucosamine [periplasm] | several | - | (phoE) or (ompF) or (ompN) or (ompC) | -
N-acetyl-D-mannosamine transport via diffusion (extracellular to periplasm) | N-Acetyl-D-mannosamine [extracellular] <=> N-Acetyl-D-mannosamine [periplasm] | several | - | (phoE) or (ompF) or (ompN) or (ompC) | -
N-acetylmuramate transport via diffusion (extracellular to periplasm) | N-Acetylmuramate [extracellular] => N-Acetylmuramate [periplasm] | several | - | (phoE) or (ompF) or (ompN) or (ompC) | -
O-Acetyl-L-serine transport via diffusion (extracellular to periplasm) | O-Acetyl-L-serine [extracellular] <=> O-Acetyl-L-serine [periplasm] | several | - | (phoE) or (ompF) or (ompN) or (ompC) | -
Acetate transport via diffusion (extracellular to periplasm) | Acetate [extracellular] <=> Acetate [periplasm] | several | - | (phoE) or (ompF) or (ompN) or (ompC) | -
adenine transport via diffusion (extracellular to periplasm) | Adenine [extracellular] <=> Adenine [periplasm] | several | - | (phoE) or (ompF) or (ompN) or (ompC) | -
agmatine transport via diffusion (extracellular to periplasm) | Agmatine [extracellular] <=> Agmatine [periplasm] | several | - | (phoE) or (ompF) or (ompN) or (ompC) | -
alpha-ketoglutarate transport via diffusion (extracellular to periplasm) | 2-Oxoglutarate [extracellular] <=> 2-Oxoglutarate [periplasm] | several | - | (phoE) or (ompF) or (ompN) or (ompC) | -
D-alanyl-D-alanine (DalaDala) transport via diffusion (extracellular to periplasm) | D-Alanyl-D-alanine [extracellular] <=> D-Alanyl-D-alanine [periplasm] | several | - | (phoE) or (ompF) or (ompN) or (ompC) | -
L-alanine transport via diffusion (extracellular to periplasm) | L-Alanine [extracellular] <=> L-Alanine [periplasm] | several | - | (phoE) or (ompF) or (ompN) or (ompC) | -
Allose transport via diffusion (extracellular to periplasm) | D-Allose [extracellular] <=> D-Allose [periplasm] | several | - | (phoE) or (ompF) or (ompN) or (ompC) | -
allantoin transport via diffusion (extracellular to periplasm) | Allantoin [extracellular] <=> Allantoin [periplasm] | several | - | (phoE) or (ompF) or (ompN) or (ompC) | -
AMP transport via diffusion (extracellular to periplasm) | AMP [extracellular] <=> AMP [periplasm] | several | - | (ompF) or (ompN) or (ompC) or (phoE) | -
GlcNAc-anhMurNAc transport via diffusion (extracellular to periplasm) | N-Acetyl-D-glucosamine(anhydrous)N-Acetylmuramic acid [extracellular] <=> N-Acetyl-D-glucosamine(anhydrous)N-Acetylmuramic acid [periplasm] | several | - | (phoE) or (ompF) or (ompN) or (ompC) | -
L-arabinose transport via diffusion (extracellular to periplasm) | L-Arabinose [extracellular] <=> L-Arabinose [periplasm] | several | - | (phoE) or (ompF) or (ompN) or (ompC) | -
L-arginine transport via diffusion (extracellular to periplasm) | L-Arginine [extracellular] <=> L-Arginine [periplasm] | several | - | (phoE) or (ompF) or (ompN) or (ompC) | -
L-ascorbate transport via diffusion (extracellular to periplasm) | L-Ascorbate [extracellular] <=> L-Ascorbate [periplasm] | several | - | (phoE) or (ompF) or (ompN) or (ompC) | -
L-asparagine transport via diffusion (extracellular to periplasm) | L-Asparagine [extracellular] <=> L-Asparagine [periplasm] | several | - | (phoE) or (ompF) or (ompN) or (ompC) | -
arsenite transport via diffusion (extracellular to periplasm) | arsenite [extracellular] <=> arsenite [periplasm] | several | - | (phoE) or (ompF) or (ompN) or (ompC) | -
L-aspartate transport via diffusion (extracellular to periplasm) | L-Aspartate [extracellular] <=> L-Aspartate [periplasm] | several | - | (phoE) or (ompF) or (ompN) or (ompC) | -
beta-alanine transport via diffusion (extracellular to periplasm) | beta-Alanine [extracellular] <=> beta-Alanine [periplasm] | several | - | (phoE) or (ompF) or (ompN) or (ompC) | -
butanesulfonate transport via diffusion (extracellular to periplasm) | butanesulfonate [extracellular] <=> butanesulfonate [periplasm] | several | - | (phoE) or (ompF) or (ompN) or (ompC) | -
Butyrate transport via diffusion (extracellular to periplasm) | Butyrate (n-C4:0) [extracellular] <=> Butyrate (n-C4:0) [periplasm] | several | - | (phoE) or (ompF) or (ompN) or (ompC) | -
calcium (Ca+2) transport via diffusion (extracellular to periplasm) | Calcium [extracellular] <=> Calcium [periplasm] | several | - | (phoE) or (ompF) or (ompN) or (ompC) | -
cadmium (Cd+2) transport via diffusion (extracellular to periplasm) | Cadmium [extracellular] <=> Cadmium [periplasm] | several | - | (phoE) or (ompF) or (ompN) or (ompC) | -
L-Cysteinylglycine transport via diffusion (extracellular to periplasm) | Cys-Gly [extracellular] <=> Cys-Gly [periplasm] | several | - | (phoE) or (ompF) or (ompN) or (ompC) | -
choline transport via diffusion (extracellular to periplasm) | Choline [extracellular] <=> Choline [periplasm] | several | - | (phoE) or (ompF) or (ompN) or (ompC) | -
citrate transport via diffusion (extracellular to periplasm) | Citrate [extracellular] <=> Citrate [periplasm] | several | - | (phoE) or (ompF) or (ompN) or (ompC) | -
chloride (Cl-1) transport via diffusion (extracellular to periplasm) | Chloride [extracellular] <=> Chloride [periplasm] | several | - | (phoE) or (ompF) or (ompN) or (ompC) | -
CMP transport via diffusion (extracellular to periplasm) | CMP [extracellular] <=> CMP [periplasm] | several | - | (phoE) or (ompF) or (ompN) or (ompC) | -
CO2 transport via diffusion (extracellular to periplasm) | CO2 [extracellular] <=> CO2 [periplasm] | several | - | (phoE) or (ompF) or (ompN) or (ompC) | -
cobalt (Co+2) transport via diffusion (extracellular to periplasm) | Co2+ [extracellular] <=> Co2+ [periplasm] | several | - | (phoE) or (ompF) or (ompN) or (ompC) | -
L-carnitine transport via diffusion (extracellular to periplasm) | L-Carnitine [extracellular] <=> L-Carnitine [periplasm] | several | - | (phoE) or (ompF) or (ompN) or (ompC) | -
cytosine transport via diffusion (extracellular to periplasm) | Cytosine [extracellular] <=> Cytosine [periplasm] | several | - | (phoE) or (ompF) or (ompN) or (ompC) | -
copper (Cu+2) transport via diffusion (extracellular to periplasm) | Cu2+ [extracellular] <=> Cu2+ [periplasm] | several | - | (ompC) or (phoE) or (ompF) or (ompN) | -
copper (Cu+1) transport via diffusion (extracellular to periplasm) | Cu+ [extracellular] <=> Cu+ [periplasm] | several | - | (phoE) or (ompF) or (ompN) or (ompC) | -
Cyanide transport via diffusion (extracellular to periplasm) | Hydrogen cyanide [extracellular] <=> Hydrogen cyanide [periplasm] | several | - | (phoE) or (ompF) or (ompN) or (ompC) | -
Cyanate transport via diffusion (extracellular to periplasm) | Cyanate [extracellular] <=> Cyanate [periplasm] | several | - | (phoE) or (ompF) or (ompN) or (ompC) | -
D-cysteine transport via diffusion (extracellular to periplasm) | D-Cysteine [extracellular] <=> D-Cysteine [periplasm] | several | - | (phoE) or (ompF) or (ompN) or (ompC) | -
L-cysteine transport via diffusion (extracellular to periplasm) | L-Cysteine [extracellular] <=> L-Cysteine [periplasm] | several | - | (phoE) or (ompF) or (ompN) or (ompC) | -
cytidine transport via diffusion (extracellular to periplasm) | Cytidine [extracellular] <=> Cytidine [periplasm] | several | - | (phoE) or (ompF) or (ompN) or (ompC) | -
D-Alanine transport via diffusion (extracellular to periplasm) | D-Alanine [extracellular] <=> D-Alanine [periplasm] | several | - | (phoE) or (ompF) or (ompN) or (ompC) | -
dAMP transport via diffusion (extracellular to periplasm) | dAMP [extracellular] <=> dAMP [periplasm] | several | - | (phoE) or (ompF) or (ompN) or (ompC) | -
1,5-Diaminopentane transport via diffusion (extracellular to periplasm) | 1,5-Diaminopentane [extracellular] <=> 1,5-Diaminopentane [periplasm] | several | - | (phoE) or (ompF) or (ompN) or (ompC) | -
Decanoate transport via diffusion (extracellular to periplasm) | Decanoate (n-C10:0) [extracellular] <=> Decanoate (n-C10:0) [periplasm] | several | - | (phoE) or (ompF) or (ompN) or (ompC) | -
dCMP transport via diffusion (extracellular to periplasm) | dCMP [extracellular] <=> dCMP [periplasm] | several | - | (phoE) or (ompF) or (ompN) or (ompC) | -
2-dehydro-3-deoxy-D-gluconate transport via diffusion (extracellular to periplasm) | 2-Dehydro-3-deoxy-D-gluconate [extracellular] <=> 2-Dehydro-3-deoxy-D-gluconate [periplasm] | several | - | (phoE) or (ompF) or (ompN) or (ompC) | -
dGMP transport via diffusion (extracellular to periplasm) | dGMP [extracellular] <=> dGMP [periplasm] | several | - | (phoE) or (ompF) or (ompN) or (ompC) | -
deoxyguanosine transport via diffusion (extracellular to periplasm) | Deoxyguanosine [extracellular] <=> Deoxyguanosine [periplasm] | several | - | (phoE) or (ompF) or (ompN) or (ompC) | -
Dihydroxyacetone transport via diffusion (extracellular to periplasm) | Dihydroxyacetone [extracellular] <=> Dihydroxyacetone [periplasm] | several | - | (phoE) or (ompF) or (ompN) or (ompC) | -
dIMP transport via diffusion (extracellular to periplasm) | dIMP [extracellular] <=> dIMP [periplasm] | several | - | (phoE) or (ompF) or (ompN) or (ompC) | -
deoxyinosine transport via diffusion (extracellular to periplasm) | Deoxyinosine [extracellular] <=> Deoxyinosine [periplasm] | several | - | (phoE) or (ompF) or (ompN) or (ompC) | -
Dimethyl sulfoxide transport via diffusion (extracellular to periplasm) | Dimethyl sulfoxide [extracellular] <=> Dimethyl sulfoxide [periplasm] | several | - | (phoE) or (ompF) or (ompN) or (ompC) | -
Dimethyl sulfide transport via diffusion (extracellular to periplasm) | Dimethyl sulfide [extracellular] <=> Dimethyl sulfide [periplasm] | several | - | (phoE) or (ompF) or (ompN) or (ompC) | -
dopamine transport via diffusion (extracellular to periplasm) | Dopamine [extracellular] <=> Dopamine [periplasm] | several | - | (phoE) or (ompF) or (ompN) or (ompC) | -
D-serine transport via diffusion (extracellular to periplasm) | D-Serine [extracellular] <=> D-Serine [periplasm] | several | - | (phoE) or (ompF) or (ompN) or (ompC) | -
dTMP transport via diffusion (extracellular to periplasm) | dTMP [extracellular] <=> dTMP [periplasm] | several | - | (phoE) or (ompF) or (ompN) or (ompC) | -
dUMP transport via diffusion (extracellular to periplasm) | dUMP [extracellular] <=> dUMP [periplasm] | several | - | (phoE) or (ompF) or (ompN) or (ompC) | -
D-lactate transport via diffusion (extracellular to periplasm) | D-Lactate [extracellular] <=> D-Lactate [periplasm] | several | - | (phoE) or (ompF) or (ompN) or (ompC) | -
ethanolamine transport via diffusion (extracellular) | Ethanolamine [extracellular] <=> Ethanolamine [periplasm] | several | - | (phoE) or (ompF) or (ompN) or (ompC) | -
ethanesulfonate transport via diffusion (extracellular to periplasm) | ethanesulfonate [extracellular] <=> ethanesulfonate [periplasm] | several | - | (phoE) or (ompF) or (ompN) or (ompC) | -
ethanol transport via diffusion (extracellular to periplasm) | Ethanol [extracellular] <=> Ethanol [periplasm] | several | - | (phoE) or (ompF) or (ompN) or (ompC) | -
fructose 6-phosphate transport via diffusion (extracellular to periplasm) | D-Fructose 6-phosphate [extracellular] <=> D-Fructose 6-phosphate [periplasm] | several | - | (phoE) or (ompF) or (ompN) or (ompC) | -
formaldehyde transport via diffusion (extracellular to periplasm) | Formaldehyde [extracellular] <=> Formaldehyde [periplasm] | several | - | (phoE) or (ompF) or (ompN) or (ompC) | -
iron (II) transport via diffusion (extracellular to periplasm) | Fe2+ [extracellular] <=> Fe2+ [periplasm] | several | - | (phoE) or (ompF) or (ompN) or (ompC) | -
iron (III) transport via diffusion (extracellular to periplasm) | Fe3+ [extracellular] <=> Fe3+ [periplasm] | several | - | (phoE) or (ompF) or (ompN) or (ompC) | -
formate transport via diffusion (extracellular to periplasm) | Formate [extracellular] <=> Formate [periplasm] | several | - | (phoE) or (ompF) or (ompN) or (ompC) | -
fructoselysine transporter via diffusion (extracellular) | fructoselysine [extracellular] <=> fructoselysine [periplasm] | several | - | (phoE) or (ompF) or (ompN) or (ompC) | -
D-fructose transport via diffusion (extracellular to periplasm) | D-Fructose [extracellular] <=> D-Fructose [periplasm] | several | - | (phoE) or (ompF) or (ompN) or (ompC) | -
D-fructuronate transport via diffusion (extracellular) | D-Fructuronate [extracellular] <=> D-Fructuronate [periplasm] | several | - | (phoE) or (ompF) or (ompN) or (ompC) | -
L-fucose transport via diffusion (extracellular to periplasm) | L-Fucose [extracellular] <=> L-Fucose [periplasm] | several | - | (phoE) or (ompF) or (ompN) or (ompC) | -
Fumarate transport via diffusion (extracellular to periplasm) | Fumarate [extracellular] <=> Fumarate [periplasm] | several | - | (phoE) or (ompF) or (ompN) or (ompC) | -
D-glucose 1-phosphate transport via diffusion | D-Glucose 1-phosphate [extracellular] <=> D-Glucose 1-phosphate [periplasm] | several | - | (phoE) or (ompF) or (ompN) or (ompC) | -
glycero-3-phosphocholine transport via diffusion (extracellular to periplasm) | sn-Glycero-3-phosphocholine [extracellular] <=> sn-Glycero-3-phosphocholine [periplasm] | several | - | (phoE) or (ompF) or (ompN) or (ompC) | -
glycero-3-phosphoethanolamine transport via diffusion (extracellular to periplasm) | sn-Glycero-3-phosphoethanolamine [extracellular] <=> sn-Glycero-3-phosphoethanolamine [periplasm] | several | - | (phoE) or (ompF) or (ompN) or (ompC) | -
glycerophoglycerol transport via diffusion (extracellular to periplasm) | Glycerophosphoglycerol [extracellular] <=> Glycerophosphoglycerol [periplasm] | several | - | (phoE) or (ompF) or (ompN) or (ompC) | -
glycero-3-phospho-1-inositol transport via diffusion (extracellular to periplasm) | sn-Glycero-3-phospho-1-inositol [extracellular] <=> sn-Glycero-3-phospho-1-inositol [periplasm] | several | - | (phoE) or (ompF) or (ompN) or (ompC) | -
glycerophosphserine transport via diffusion (extracellular to periplasm) | Glycerophosphoserine [extracellular] <=> Glycerophosphoserine [periplasm] | several | - | (phoE) or (ompF) or (ompN) or (ompC) | -
glucose 6-phosphate transport via diffusion (extracellular to periplasm) | D-Glucose 6-phosphate [extracellular] <=> D-Glucose 6-phosphate [periplasm] | several | - | (phoE) or (ompF) or (ompN) or (ompC) | -
D-galactose 1-phosphate transport via diffusion (extracellular to periplasm) | alpha-D-Galactose 1-phosphate [extracellular] <=> alpha-D-Galactose 1-phosphate [periplasm] | several | - | (phoE) or (ompF) or (ompN) or (ompC) | -
beta D-galactose transport via diffusion (extracellular to periplasm) | beta D-Galactose [extracellular] <=> beta D-Galactose [periplasm] | several | - | (phoE) or (ompF) or (ompN) or (ompC) | -
L-galactonate transport via diffusion (extracellular to periplasm) | L-Galactonate [extracellular] <=> L-Galactonate [periplasm] | several | - | (ompC) or (ompN) or (ompF) or (phoE) | -
D-galactonate transport via diffusion (extracellular to periplasm) | D-Galactonate [extracellular] <=> D-Galactonate [periplasm] | several | - | (phoE) or (ompF) or (ompN) or (ompC) | -
D-galactarte transport via diffusion (extracellular to periplasm) | D-Galactarate [extracellular] <=> D-Galactarate [periplasm] | several | - | (phoE) or (ompF) or (ompN) or (ompC) | -
D-galactose transport via diffusion (extracellular to periplasm) | D-Galactose [extracellular] <=> D-Galactose [periplasm] | several | - | (phoE) or (ompF) or (ompN) or (ompC) | -
Galactitol transport via diffusion (extracellular to periplasm) | Galactitol [extracellular] <=> Galactitol [periplasm] | several | - | (phoE) or (ompF) or (ompN) or (ompC) | -
D-galacturonate transport via diffusion (extracellular to periplasm) | D-Galacturonate [extracellular] <=> D-Galacturonate [periplasm] | several | - | (phoE) or (ompF) or (ompN) or (ompC) | -
D-glucosamine 6-phosphate transport via diffusion (extracellular to periplasm) | D-Glucosamine 6-phosphate [extracellular] <=> D-Glucosamine 6-phosphate [periplasm] | several | - | (phoE) or (ompF) or (ompN) or (ompC) | -
D-glucosamine transport via diffusion (extracellular to periplasm) | D-Glucosamine [extracellular] <=> D-Glucosamine [periplasm] | several | - | (phoE) or (ompF) or (ompN) or (ompC) | -
gamma-butyrobetaine transport via diffusion (extracellular to periplasm) | gamma-butyrobetaine [extracellular] <=> gamma-butyrobetaine [periplasm] | several | - | (phoE) or (ompF) or (ompN) or (ompC) | -
GDP transport via diffusion (extracellular to periplasm) | GDP [extracellular] <=> GDP [periplasm] | several | - | (phoE) or (ompN) or (ompC) or (ompF) | -
D-gluconate transport via diffusion (extracellular to periplasm) | D-Gluconate [extracellular] <=> D-Gluconate [periplasm] | several | - | (phoE) or (ompF) or (ompN) or (ompC) | -
D-glucarate transport via diffusion (extracellular to periplasm) | D-Glucarate [extracellular] <=> D-Glucarate [periplasm] | several | - | (phoE) or (ompF) or (ompN) or (ompC) | -
glucose transport via diffusion (extracellular to periplasm) | D-Glucose [extracellular] <=> D-Glucose [periplasm] | several | - | (phoE) or (ompF) or (ompN) or (ompC) | -
D-glucuronate 1-phosphate transport via diffusion (extracellular to periplasm) | D-Glucuronate 1-phosphate [extracellular] <=> D-Glucuronate 1-phosphate [periplasm] | several | - | (phoE) or (ompF) or (ompN) or (ompC) | -
D-glucuronat transport via diffusion (extracellular to periplasm) | D-Glucuronate [extracellular] <=> D-Glucuronate [periplasm] | several | - | (phoE) or (ompF) or (ompN) or (ompC) | -
L-glutamine transport via diffusion (extracellular to periplasm) | L-Glutamine [extracellular] <=> L-Glutamine [periplasm] | several | - | (ompF) or (ompN) or (ompC) or (phoE) | -
L-glutamate transport via diffusion (extracellular to periplasm) | L-Glutamate [extracellular] <=> L-Glutamate [periplasm] | several | - | (phoE) or (ompF) or (ompN) or (ompC) | -